iCTH754 (maranasgroup/iCTH669): Pentose phosphate pathway
Organism: an organism or community that the file does not name
5 reactions and 7 genes.
The model file names no subsystems; reactions are grouped by the subsystem or pathway that their identifiers have in BiGG, VMH, KEGG or MetaCyc, so a group may be only a fragment of its pathway.

- Glyceraldehyde3 phosphate c + Sedoheptulose7 phosphate c <-> ribose 5 phosphate c + D Xylulose5 phosphate c in the cytosol. Transketolase (EC 2.2.1.1), encoded by CLO1313_RS00385_CDS_1 [CLO1313_RS00385] or CLO1313_RS00390_CDS_1 [CLO1313_RS00390] or CLO1313_RS01525_CDS_1 [CLO1313_RS01525] or CLO1313_RS01530_CDS_1 [CLO1313_RS01530].
- ribose 5 phosphate c <-> D Ribulose 5 phosphate c in the cytosol. Ribose-5-phosphate isomerase (EC 5.3.1.6), encoded by CLO1313_RS00950_CDS_1 [CLO1313_RS00950].
- D Ribulose 5 phosphate c <-> D Xylulose5 phosphate c in the cytosol. Ribulose 5-phosphate 3-epimerase (EC 5.1.3.1), encoded by CLO1313_RS08390_CDS_1 [CLO1313_RS08390].
- D fructose 6 phosphate c + Glyceraldehyde3 phosphate c <-> D Erythrose4 phosphate c + D Xylulose5 phosphate c in the cytosol. Transketolase (EC 2.2.1.1), encoded by CLO1313_RS00385_CDS_1 [CLO1313_RS00385] or CLO1313_RS00390_CDS_1 [CLO1313_RS00390] or CLO1313_RS01525_CDS_1 [CLO1313_RS01525] or CLO1313_RS01530_CDS_1 [CLO1313_RS01530].
- Sedoheptulose 1 7 bisphosphate c <-> Glycerone phosphate c + D Erythrose4 phosphate c in the cytosol. Sedoheptulose 1,7-bisphosphate D-glyceraldehyde-3-phosphate-lyase (EC 4.1.2.13), encoded by CLO1313_RS09480_CDS_1 [CLO1313_RS09480].

Genes: CLO1313_RS00950_CDS_1, CLO1313_RS08390_CDS_1, CLO1313_RS00385_CDS_1, CLO1313_RS00390_CDS_1, CLO1313_RS01525_CDS_1, CLO1313_RS01530_CDS_1, CLO1313_RS09480_CDS_1